Citrate cycle (TCA cycle) in Bifidobacteriaceae bacterium GH005
Subsystem of 2026092.4 (emmamglass/bacterialvaginosis_interactions), a genome-scale metabolic model of Bifidobacteriaceae bacterium GH005. It holds 3 reactions and 4 genes.
The model file names no subsystems; reactions are grouped by the subsystem or pathway that their identifiers have in BiGG, VMH, KEGG or MetaCyc, so a group may be only a fragment of its pathway.
Gene identifiers with a prefix, such as gva:HMPREF0424_0636, appear to be sequence matches in KEGG and can belong to other species.

reaction | equation | compartment | EC | gene rule | PMID
Complex_II | Succinate + Q ⇌ Fumarate + QH2 | cytosol | 1.3.5.1 | gva:HMPREF0424_0636 or gva:HMPREF0424_0867 | -
Fumarate Hydratase | L-Malate ⇌ H2O + Fumarate | cytosol | 4.2.1.2 | ccv:CCV52592_0433 | -
Malate Dehydrogenase (Nad) | L-Malate + NAD ⇌ NADH + Oxaloacetate + H+ | cytosol | 1.1.1.299, 1.1.1.37 | gva:HMPREF0424_0584 | -